Path2Models BMID000000141338: Benzoate degradation
Organism: Croceibacter atlanticus (strain ATCC BAA-628 / HTCC2559 / KCTC 12090)
11 reactions and 16 genes.
The model assigns no subsystems; reactions are grouped by the KEGG pathway of their KEGG reaction, so a group may be only a fragment of its pathway. Arrows are two-way because the pipeline did not curate directions.

reaction | equation | compartment | EC | gene rule | PMID
Acetyl-CoA:acetyl-CoA C-acetyltransferase | CoA + acetoacetyl-CoA(4-) ⇌ 2 acetyl-CoA(4-) | intracellular | 2.3.1.16, 2.3.1.9 | CA2559_RS11700 [CA2559_11853] | -
Succinyl-CoA:acetyl-CoA C-acyltransferase | CoA + 3-oxoadipyl-CoA(5-) ⇌ acetyl-CoA(4-) + succinyl-CoA(5-) | intracellular | 2.3.1.-, 2.3.1.16, 2.3.1.174 | CA2559_RS06190 [CA2559_06175] | -
acetaldehyde:NAD+ oxidoreductase (CoA-acetylating) | H(+) + NADH(2-) + acetyl-CoA(4-) ⇌ CoA + acetaldehyde + NAD(+) | intracellular | 1.2.1.10 | MetaCyc_GHTE_1074_MONOMER or MetaCyc_GHTE_1797_MONOMER | -
2-Hydroxymuconate semialdehyde:NAD+ 6-oxidoreductase | 2-Hydroxymuconate semialdehyde + H2O + NAD(+) ⇌ H(+) + NADH(2-) + (3E)-2-oxohex-3-enedioate | intracellular | 1.2.1.-, 1.2.1.32, 1.2.1.85 | CA2559_RS07415 [CA2559_07430] or MetaCyc_GHTE_1507_MONOMER | -
4-Oxalocrotonate carboxy-lyase | H(+) + (3E)-2-oxohex-3-enedioate ⇌ CO(2) + 2-Hydroxy-2,4-pentadienoate | intracellular | 4.1.1.77 | - | -
4-Carboxymuconolactone carboxy-lyase | H(+) + 2-(carboxylatomethyl)-5-oxo-2,5-dihydro-2-furoate(2-) ⇌ CO(2) + 5-oxo-4,5-dihydro-2-furylacetate | intracellular | 4.1.1.44 | MetaCyc_GHTE_1025_MONOMER or MetaCyc_GHTE_2487_MONOMER | -
4-carboxymethylbut-3-en-4-olide enol-lactonohydrolase | H2O + 5-oxo-4,5-dihydro-2-furylacetate ⇌ H(+) + 3-oxoadipate | intracellular | 3.1.1.24 | - | -
(S)-3-Hydroxybutanoyl-CoA:NADP+ oxidoreductase | H(+) + acetoacetyl-CoA(4-) + NADPH ⇌ (S)-3-hydroxybutanoyl-CoA(4-) + NADP(+) | intracellular | 1.1.1.157, 1.1.1.35 | CA2559_RS05335 [CA2559_05300] or CA2559_RS09415 [CA2559_09528] or CA2559_RS06195 [CA2559_06180] | -
(S)-3-Hydroxybutanoyl-CoA hydro-lyase | H2O + crotonoyl-CoA(4-) ⇌ (S)-3-hydroxybutanoyl-CoA(4-) | intracellular | 4.2.1.-, 4.2.1.116, 4.2.1.17, 4.2.1.55 | CA2559_RS03700 [CA2559_03685] or MetaCyc_GHTE_749_MONOMER or MetaCyc_GHTE_1072_MONOMER or MetaCyc_GHTE_1080_MONOMER or MetaCyc_GHTE_2054_MONOMER | -
2-Carboxy-2,5-dihydro-5-oxofuran-2-acetate lyase (decyclizing) | H(+) + 3-carboxy-cis,cis-muconate(3-) ⇌ 2-(carboxylatomethyl)-5-oxo-2,5-dihydro-2-furoate(2-) | intracellular | 5.5.1.2 | - | -
Protocatechuate:oxygen 3,4-oxidoreductase (decyclizing) | 2 H(+) + 3-carboxy-cis,cis-muconate(3-) ⇌ 3,4-dihydroxybenzoate + dioxygen | intracellular | 1.13.11.3 | - | -